One subsystem of Lactobacillus rhamnosus L34 (Tjmoutinho/Lactobacillus), a genome-scale metabolic model of Lacticaseibacillus rhamnosus: 19 reactions and 30 genes.
The model file names no subsystems; reactions are grouped by the subsystem or pathway that their identifiers have in BiGG, VMH, KEGG or MetaCyc, so a group may be only a fragment of its pathway.

1. beta-D-Glucose:NAD+ 1-oxoreductase, EC 1.1.1.118, 1.1.1.47
   NAD + beta-D-Glucose ⇌ NADH + H+ + Gluconolactone  (cytosol)
   Genes: 1390384_._3_._peg_._1380 or 1390384_._3_._peg_._1380

2. beta-D-Glucose:NADP+ 1-oxoreductase, EC 1.1.1.119, 1.1.1.47
   NADP + beta-D-Glucose ⇌ NADPH + H+ + Gluconolactone  (cytosol)
   Genes: 1390384_._3_._peg_._1380 or 1390384_._3_._peg_._1380

3. ATP:D-ribose 5-phosphotransferase, EC 2.7.1.15
   ATP + D-Ribose ⇌ ADP + H+ + ribose-5-phosphate  (cytosol)
   Genes: 1390384_._3_._peg_._2540

4. ATP:D-ribose-5-phosphate diphosphotransferase, EC 2.7.6.1
   ATP + ribose-5-phosphate ⇌ AMP + H+ + PRPP  (cytosol)
   Genes: 1390384_._3_._peg_._1747 or 1390384_._3_._peg_._2145

5. Sedoheptulose-7-phosphate:D-glyceraldehyde-3-phosphate glycolaldehyde transferase, EC 2.2.1.1
   Glyceraldehyde3-phosphate + Sedoheptulose7-phosphate ⇌ ribose-5-phosphate + D-Xylulose5-phosphate  (cytosol)
   Genes: 1390384_._3_._peg_._2567 or 1390384_._3_._peg_._2566

6. D-Ribose 1,5-phosphomutase, EC 5.4.2.2, 5.4.2.7
   Ribose 1-phosphate ⇌ ribose-5-phosphate  (cytosol)
   Genes: 1390384_._3_._peg_._2475 or (1390384_._3_._peg_._1842 or 1390384_._3_._peg_._892)

7. D-Ribulose-5-phosphate 3-epimerase, EC 5.1.3.1
   D-Ribulose5-phosphate ⇌ D-Xylulose5-phosphate  (cytosol)
   Genes: (1390384_._3_._peg_._222 or 1390384_._3_._peg_._2562) or 1390384_._3_._peg_._1241

8. D-Xylulose 5-phosphate D-glyceraldehyde-3-phosphate-lyase (adding phosphate; acetyl-phosphate-forming), EC 4.1.2.22, 4.1.2.9
   Phosphate + D-Xylulose5-phosphate → H2O + Glyceraldehyde3-phosphate + Acetylphosphate  (cytosol)
   Genes: 1390384_._3_._peg_._2370

9. 2-dehydro-3-deoxy-D-gluconate-6-phosphate D-glyceraldehyde-3-phosphate-lyase, EC 4.1.2.-, 4.1.2.14
   2-Keto-3-deoxy-6-phosphogluconate ⇌ Pyruvate + Glyceraldehyde3-phosphate  (cytosol)
   Genes: (1390384_._3_._peg_._1949 or 1390384_._3_._peg_._2223) and (1390384_._3_._peg_._1949 or 1390384_._3_._peg_._2223 or 1390384_._3_._peg_._2231)

10. sedoheptulose-7-phosphate:D-glyceraldehyde-3-phosphate glyceronetransferase, EC 2.2.1.2
   Glyceraldehyde3-phosphate + Sedoheptulose7-phosphate ⇌ D-fructose-6-phosphate + D-Erythrose4-phosphate  (cytosol)
   Genes: 1390384_._3_._peg_._1984 or 1390384_._3_._peg_._2561 or 1390384_._3_._peg_._2577

11. 2-deoxy-D-ribose-5-phosphate acetaldehyde-lyase (D-glyceraldehyde-3-phosphate-forming), EC 4.1.2.4
   deoxyribose-5-phosphate ⇌ Acetaldehyde + Glyceraldehyde3-phosphate  (cytosol)
   Genes: 1390384_._3_._peg_._2192 or 1390384_._3_._peg_._2194 or 1390384_._3_._peg_._2474

12. ATP:2-dehydro-3-deoxy-D-gluconate 6-phosphotransferase, EC 2.7.1.178, 2.7.1.45
   ATP + 2-keto-3-deoxygluconate ⇌ ADP + H+ + 2-Keto-3-deoxy-6-phosphogluconate  (cytosol)
   Genes: 1390384_._3_._peg_._2532 or 1390384_._3_._peg_._2781

13. ATP:(R)-glycerate 2-phosphotransferase, EC 2.7.1.-, 2.7.1.165, 2.7.1.31
   ATP + Glycerate ⇌ ADP + H+ + 2-Phospho-D-glycerate  (cytosol)
   Genes: 1390384_._3_._peg_._2698

14. 2-Deoxy-D-ribose 1-phosphate 1,5-phosphomutase, EC 5.4.2.7
   deoxyribose-1-phosphate ⇌ deoxyribose-5-phosphate  (cytosol)
   Genes: 1390384_._3_._peg_._2475

15. Deoxyribokinase, EC 2.7.1.15
   ADP + H+ + deoxyribose-5-phosphate ⇌ ATP + Thyminose  (cytosol)
   Genes: 1390384_._3_._peg_._2540

16. ATP:D-Gluconate 6-phosphotransferase, EC 2.7.1.12
   ATP + GLCN ⇌ ADP + H+ + 6-Phospho-D-gluconate  (cytosol)
   Genes: 1390384_._3_._peg_._2440 or 1390384_._3_._peg_._2440

17. 6-Phospho-D-gluconate:NADP+ 2-oxidoreductase (decarboxylating), EC 1.1.1.351, 1.1.1.44
   NADP + 6-Phospho-D-gluconate → NADPH + CO2 + D-Ribulose5-phosphate  (cytosol)
   Genes: 1390384_._3_._peg_._160 or 1390384_._3_._peg_._2439

18. beta-D-Glucose-6-phosphate:NADP+ 1-oxoreductase, EC 1.1.1.49
   NADP + beta-D-Glucose 6-phosphate ⇌ NADPH + H+ + 6-phospho-D-glucono-1-5-lactone  (cytosol)
   Genes: 1390384_._3_._peg_._2858

19. 6-Phospho-D-glucono-1,5-lactone lactonohydrolase, EC 3.1.1.31
   H2O + 6-phospho-D-glucono-1-5-lactone → H+ + 6-Phospho-D-gluconate  (cytosol)
   Genes: 1390384_._3_._peg_._974

Genes: 1390384_._3_._peg_._1380, 1390384_._3_._peg_._1949, 1390384_._3_._peg_._2223, 1390384_._3_._peg_._2231, 1390384_._3_._peg_._2540, 1390384_._3_._peg_._2532, 1390384_._3_._peg_._2781, 1390384_._3_._peg_._222, 1390384_._3_._peg_._2562, 1390384_._3_._peg_._1241, 1390384_._3_._peg_._2698, 1390384_._3_._peg_._974, 1390384_._3_._peg_._1984, 1390384_._3_._peg_._2561, 1390384_._3_._peg_._2577, 1390384_._3_._peg_._2475, 1390384_._3_._peg_._2192, 1390384_._3_._peg_._2194, 1390384_._3_._peg_._2474, 1390384_._3_._peg_._1747, 1390384_._3_._peg_._2145, 1390384_._3_._peg_._160, 1390384_._3_._peg_._2439, 1390384_._3_._peg_._2370, 1390384_._3_._peg_._2567, 1390384_._3_._peg_._2566, 1390384_._3_._peg_._2440, 1390384_._3_._peg_._2858, 1390384_._3_._peg_._1842, 1390384_._3_._peg_._892

Subsystem: Pentose phosphate pathway